One subsystem of AGORA2 Clostridium botulinum NCTC 2916, a genome-scale metabolic model of Clostridium botulinum NCTC 2916, version 2.01: 26 reactions and 25 genes.

1. 5-Formyltetrahydrofolate:L-glutamate N-formiminotransferase
   5-formyltetrahydrofolate(2-) + L-glutamate <=> H+ + N-Formyl-L-glutamate + 5,6,7,8-Tetrahydrofolate  (cytosol)
   Genes: CBN_RS15605 or WP_042255682.1

2. Dihydrofolate Reductase, EC 1.5.1.3
   7,8-Dihydrofolate + H+ + NADPH <=> NADP+ + 5,6,7,8-Tetrahydrofolate  (cytosol)
   Genes: (WP_003359457.1 or CBN_RS01000) or CBN_RS04015

3. TetrahydrofolateL-glutamate gamma-ligase (ADP-forming), EC 6.3.2.17
   ATP + L-glutamate + 5,6,7,8-Tetrahydrofolate => ADP + H+ + phosphate + Tetrahydrofolyl-[Glu](2)  (cytosol)
   Genes: CBN_RS08760 and CBN_RS08760

4. Formate-Tetrahydrofolate Ligase, EC 6.3.2.17
   ATP + Formate + 5,6,7,8-Tetrahydrofolate => 10-Formyltetrahydrofolate + ADP + phosphate  (cytosol)
   Genes: WP_003359395.1 or CBN_RS17525

5. Folylpolyglutamate Synthetase (10Fthf), EC 6.3.2.17
   10-Formyltetrahydrofolate + ATP + 4 L-glutamate => 10-formyltetrahydrofolate-[Glu](5) + ADP + 3 H2O + H+ + phosphate  (cytosol)
   Genes: CBN_RS08760 and CBN_RS08760

6. Methenyltetrahydrofolate Cyclohydrolase, EC 3.5.4.9
   H2O + 5,10-Methenyltetrahydrofolate <=> 10-Formyltetrahydrofolate + H+  (cytosol)
   Genes: (CBN_RS17525 or WP_003359395.1) or (CBN_RS05740 and CBN_RS05740)

7. Glutamate formiminotransferase (EC 2.1.2.5) @ Glutamate formyltransferase
   5-Formiminotetrahydrofolate + L-glutamate <=> N-Formimidoyl-L-glutamate + H+ + 5,6,7,8-Tetrahydrofolate  (cytosol)
   Genes: WP_042255682.1 or CBN_RS15605

8. Glycine Cleavage System, EC 2.1.2.10
   Glycine + NAD+ + 5,6,7,8-Tetrahydrofolate => CO2 + 5,10-Methylenetetrahydrofolate + NADH + Ammonium  (cytosol)
   Genes: WP_003357901.1 or CBN_RS09360

9. methylenetetrahydrofolate reductase NADPH2, EC 1.5.1.20
   5-Methyltetrahydrofolate + NADP+ <=> 2 H+ + 5,10-Methylenetetrahydrofolate + NADPH  (cytosol)
   Genes: CBN_RS14045

10. Methylenetetrahydrofolate Dehydrogenase (NADP), EC 1.5.1.5
   5,10-Methylenetetrahydrofolate + NADP+ <=> 5,10-Methenyltetrahydrofolate + NADPH  (cytosol)
   Genes: CBN_RS05740 and CBN_RS05740

11. aminomethyltransferase
   5-formyltetrahydrofolate(2-) + H+ <=> H2O + 5,10-Methenyltetrahydrofolate  (cytosol)
   Genes: CBN_RS09360 or WP_003357901.1

12. Formiminotetrahydrofolate Cyclodeaminase (Ec 4.3.1.4), EC 3.2.1.18
   5-Formiminotetrahydrofolate + 2 H+ <=> 5,10-Methenyltetrahydrofolate + Ammonium  (cytosol)
   Genes: CBN_RS05735

13. rxn03005
   N2-Formyl-N1-(5-phospho-D-ribosyl)glycinamide + 2 H+ + 5,6,7,8-Tetrahydrofolate <=> N1-(5-Phospho-D-ribosyl)glycinamide + H2O + 5,10-Methenyltetrahydrofolate  (cytosol)
   Genes: CBN_RS09360 or WP_003357901.1

14. alkaline phosphatase (Dihydroneopterin), EC 3.1.3.1
   7,8-dihydroneopterin 3-triphosphate(4-) + 3 H2O => Dihydroneopterin + 2 H+ + 3 phosphate  (cytosol)
   Genes: WP_033045707.1 or WP_003358085.1

15. dihydroneopterin aldolase, EC 4.1.2.25
   Dihydroneopterin => 2-Amino-4-hydroxy-6-hydroxymethyl-7,8-dihydropteridine + glycolaldehyde  (cytosol)

16. dihydropteroate synthase, EC 2.5.1.15
   2-Amino-4-hydroxy-6-hydroxymethyl-7,8-dihydropteridine + 4-Aminobenzoate => Dihydropteroate + H2O  (cytosol)
   Genes: (CBN_RS04015 or WP_042254908.1) or WP_003358580.1

17. dihydrofolate synthase, EC 6.3.2.12
   ATP + Dihydropteroate + L-glutamate => ADP + 7,8-Dihydrofolate + H+ + phosphate  (cytosol)
   Genes: CBN_RS08760 and CBN_RS08760

18. dihydrofolate reductase, EC 1.5.1.3
   7,8-Dihydrofolate + NADP+ <=> Folate + NADPH  (cytosol)
   Genes: (CBN_RS01000 or WP_003359457.1) or CBN_RS04015

19. 2-amino-4-hydroxy-6-hydroxymethyldihydropteridine diphosphokinase, EC 2.7.6.3
   2-Amino-4-hydroxy-6-hydroxymethyl-7,8-dihydropteridine + ATP => 2-Amino-4-hydroxy-6-hydroxymethyl-7,8-dihydropteridine diphosphate + AMP + H+  (cytosol)
   Genes: WP_003355781.1 or CBN_RS04025

20. dihydropteroate synthase, EC 2.5.1.15
   2-Amino-4-hydroxy-6-hydroxymethyl-7,8-dihydropteridine diphosphate + 4-Aminobenzoate => Dihydropteroate + Diphosphate  (cytosol)
   Genes: (WP_042254908.1 or CBN_RS04015) or WP_003358580.1

21. Meso-diaminopimelate D-dehydrogenase, EC 1.4.1.16
   meso-2,6-Diaminoheptanedioate + H2O + NADP+ <=> H+ + L-2-Amino-6-oxopimelate + NADPH + Ammonium  (cytosol)
   Genes: WP_003358881.1

22. 5-Formethyltetrahydrofolate Cyclo-Ligase, EC 6.3.3.2
   5-formyltetrahydrofolate(2-) + ATP => ADP + 5,10-Methenyltetrahydrofolate + phosphate  (cytosol)
   Genes: CBN_RS17395 or WP_003359249.1

23. GTP 7, 8-8, 9-Dihydrolase, EC 3.5.4.16
   GTP + H2O => Formamidopyrimidine nucleoside triphosphate  (cytosol)
   Genes: CBN_RS13725 or (WP_025775252.1 or CBN_RS01215)

24. Formamidopyrimidine Nucleoside Triphosphate 7, 8-8, 9-Dihydrolase, EC 3.5.4.16
   Formamidopyrimidine nucleoside triphosphate + H2O => 2,5-Diaminopyrimidine nucleoside triphosphate + Formate + H+  (cytosol)
   Genes: CBN_RS13725 or (WP_025775252.1 or CBN_RS01215)

25. GTP 7, 8-8, 9-Dihydrolase, EC 3.5.4.16
   2,5-Diaminopyrimidine nucleoside triphosphate => 2,5-Diamino-6-(5-triphosphoryl-3,4-trihydroxy-2-oxopentyl)- amino-4-oxopyrimidine  (cytosol)
   Genes: CBN_RS13725 or (WP_025775252.1 or CBN_RS01215)

26. 2-Amino-4-Hydroxy-6- (Erythro-1, 2, 3-Trihydroxypropyl) Dihydropteridine Triphosphate 7, 8-8, 9-Dihydrolase, EC 3.5.4.16
   7,8-dihydroneopterin 3-triphosphate(4-) + H2O => 2,5-Diamino-6-(5-triphosphoryl-3,4-trihydroxy-2-oxopentyl)- amino-4-oxopyrimidine  (cytosol)
   Genes: CBN_RS13725 or (WP_025775252.1 or CBN_RS01215)

Genes: CBN_RS15605, WP_042255682.1, WP_033045707.1, WP_003358085.1, WP_003358881.1, CBN_RS01000, WP_003359457.1, CBN_RS04015, CBN_RS08760, WP_042254908.1, WP_003358580.1, CBN_RS09360, WP_003357901.1, CBN_RS05735, CBN_RS17395, WP_003359249.1, WP_003359395.1, CBN_RS17525, WP_003355781.1, CBN_RS04025, CBN_RS14045, CBN_RS05740, CBN_RS13725, WP_025775252.1, CBN_RS01215

Subsystem: Folate metabolism